Citrate cycle (TCA cycle) in an organism or community that the file does not name
Subsystem of TBepi2754_SEED_model (celawson87/reverseEcology), a genome-scale metabolic model of an organism or community that the file does not name. It holds 11 reactions and 8 genes.
The model file names no subsystems; reactions are grouped by the subsystem or pathway that their identifiers have in BiGG, VMH, KEGG or MetaCyc, so a group may be only a fragment of its pathway.

reaction | equation | compartment | EC | gene rule | PMID
rxn01387_c0: Isocitrate:NADP+ oxidoreductase (decarboxylating) | NADP + Isocitrate ⇌ H+ + Oxalosuccinate + NADPH | cytosol_0 | 1.1.1.42 | kb|g.261652.CDS.240 | -
rxn00199_c0: Oxalosuccinate:NADP+ oxidoreductase (decarboxylating) | H+ + Oxalosuccinate → CO2 + 2-Oxoglutarate | cytosol_0 | 1.1.1.42 | kb|g.261652.CDS.240 | -
rxn00441_c0: 2-Oxoglutarate:Thiamin diphosphate 2-oxidoreductase(decarboxylating | H+ + 2-Oxoglutarate + TPP → 3-Carboxy-1-hydroxypropyl-ThPP + CO2 | cytosol_0 | 1.2.4.2 | kb|g.261652.CDS.661 | -
rxn02376_c0: 3-Carboxy-1-hydroxypropyl-ThPP:lipoamde | Lipoamide + 3-Carboxy-1-hydroxypropyl-ThPP ⇌ S-Succinyldihydrolipoamide + TPP | cytosol_0 | 1.2.4.2 | kb|g.261652.CDS.661 | -
rxn01872_c0: succinyl-CoA:enzyme N6-(dihydrolipoyl)lysine S-succinyltransferase | Dihydrolipoamide + Succinyl-CoA ⇌ S-Succinyldihydrolipoamide + CoA | cytosol_0 | 2.3.1.61 | kb|g.261652.CDS.661 | -
rxn00248_c0: (S)-malate:NAD+ oxidoreductase | L-Malate + NAD ⇌ H+ + Oxaloacetate + NADH | cytosol_0 | 1.1.1.37 | kb|g.261652.CDS.241 | -
rxn00256_c0: Citrate oxaloacetate-lyase ((pro-3S)-CH2COO- -> acetyl-CoA) | Oxaloacetate + H2O + Acetyl-CoA → Citrate + H+ + CoA | cytosol_0 | 2.3.3.1 | kb|g.261652.CDS.348 | -
rxn00974_c0: citrate hydro-lyase | Citrate ⇌ cis-Aconitate + H2O | cytosol_0 | 4.2.1.3 | unknown gene and kb|g.261652.CDS.1162 | -
rxn01388_c0: isocitrate hydro-lyase | Isocitrate ⇌ cis-Aconitate + H2O | cytosol_0 | 4.2.1.3 | unknown gene and kb|g.261652.CDS.1162 | -
rxn00799_c0: (S)-Malate hydro-lyase | L-Malate ⇌ H2O + Fumarate | cytosol_0 | 4.2.1.2 | kb|g.261652.CDS.837 | -
rxn00285_c0: Succinate:CoA ligase (ADP-forming) | Succinate + ATP + CoA ⇌ Succinyl-CoA + Phosphate + ADP | cytosol_0 | 6.2.1.4 | kb|g.261652.CDS.247 and kb|g.261652.CDS.246 | -